Path2Models BMID000000142766: Fatty acid biosynthesis
Organism: Pseudomonas fluorescens A506
28 reactions and 23 genes.
The model assigns no subsystems; reactions are grouped by the KEGG pathway of their KEGG reaction, so a group may be only a fragment of its pathway. Arrows are two-way because the pipeline did not curate directions.

- H2O + (2E)-Octadecenoyl-[acp] ⇌ 3-Hydroxyoctadecanoyl-[acp] in the intracellular. R07764 (EC 4.2.1.134), encoded by PflA506_1243.
- H(+) + 3-Oxostearoyl-[acp] + NADPH ⇌ 3-Hydroxyoctadecanoyl-[acp] + NADP(+) in the intracellular. R07763 (EC 1.1.1.100), encoded by PflA506_0413 or PflA506_0632 or PflA506_2501 or PflA506_3407 or PflA506_3948 or PflA506_4012.
- H(+) + 3-oxopalmitoyl-[acyl-carrier protein] + NADPH ⇌ (3R)-3-Hydroxypalmitoyl-[acyl-carrier protein] + NADP(+) in the intracellular. (3R)-3-Hydroxypalmitoyl-[acyl-carrier-protein]:NADP+ oxidoreductase (EC 1.1.1.100, 2.3.1.85, 2.3.1.86), encoded by PflA506_0413 or PflA506_0632 or PflA506_2501 or PflA506_3407 or PflA506_3948 or PflA506_4012.
- H2O + trans-Hexadec-2-enoyl-[acp] ⇌ (3R)-3-Hydroxypalmitoyl-[acyl-carrier protein] in the intracellular. (3R)-3-Hydroxypalmitoyl-[acyl-carrier-protein] hydro-lyase (EC 2.3.1.85, 2.3.1.86, 4.2.1.59, 4.2.1.61), encoded by PflA506_1243 or PflA506_1858.
- H(+) + 3-Oxotetradecanoyl-[acp] + NADPH ⇌ (3R)-3-Hydroxytetradecanoyl-[acyl-carrier protein] + NADP(+) in the intracellular. (3R)-3-Hydroxytetradecanoyl-[acyl-carrier-protein]:NADP+ oxidoreductase (EC 1.1.1.100, 2.3.1.85, 2.3.1.86), encoded by PflA506_0413 or PflA506_0632 or PflA506_2501 or PflA506_3407 or PflA506_3948 or PflA506_4012.
- H2O + trans-Tetradec-2-enoyl-[acp] ⇌ (3R)-3-Hydroxytetradecanoyl-[acyl-carrier protein] in the intracellular. (3R)-3-Hydroxypalmitoyl-[acyl-carrier-protein] hydro-lyase (EC 2.3.1.85, 2.3.1.86, 4.2.1.59, 4.2.1.61), encoded by PflA506_1243 or PflA506_1858.
- H(+) + 3-Oxododecanoyl-[acp] + NADPH ⇌ (R)-3-Hydroxydodecanoyl-[acp] + NADP(+) in the intracellular. (3R)-3-Hydroxydodecanoyl-[acyl-carrier-protein]:NADP+ oxidoreductase (EC 1.1.1.100, 2.3.1.85, 2.3.1.86), encoded by PflA506_0413 or PflA506_0632 or PflA506_2501 or PflA506_3407 or PflA506_3948 or PflA506_4012.
- H2O + trans-Dodec-2-enoyl-[acp] ⇌ (R)-3-Hydroxydodecanoyl-[acp] in the intracellular. (3R)-3-Hydroxybutanoyl-[acyl-carrier-protein] hydro-lyase (EC 2.3.1.85, 2.3.1.86, 4.2.1.58, 4.2.1.59, 4.2.1.60, 4.2.1.61), encoded by PflA506_1243 or PflA506_1858.
- H(+) + 3-Oxodecanoyl-[acp] + NADPH ⇌ (3R)-3-Hydroxydecanoyl-[acyl-carrier protein] + NADP(+) in the intracellular. (3R)-3-Hydroxydecanoyl-[acyl-carrier-protein]:NADP+ oxidoreductase (EC 1.1.1.100, 2.3.1.85, 2.3.1.86), encoded by PflA506_0413 or PflA506_0632 or PflA506_2501 or PflA506_3407 or PflA506_3948 or PflA506_4012.
- H2O + trans-Dec-2-enoyl-[acp] ⇌ (3R)-3-Hydroxydecanoyl-[acyl-carrier protein] in the intracellular. (3R)-3-Hydroxybutanoyl-[acyl-carrier-protein] hydro-lyase (EC 2.3.1.85, 2.3.1.86, 4.2.1.58, 4.2.1.59, 4.2.1.60, 4.2.1.61), encoded by PflA506_1243 or PflA506_1858.
- H(+) + 3-Oxooctanoyl-[acp] + NADPH ⇌ (3R)-3-Hydroxyoctanoyl-[acyl-carrier protein] + NADP(+) in the intracellular. (3R)-3-Hydroxyoctanoyl-[acyl-carrier-protein]:NADP+ oxidoreductase (EC 1.1.1.100, 2.3.1.85, 2.3.1.86), encoded by PflA506_0413 or PflA506_0632 or PflA506_2501 or PflA506_3407 or PflA506_3948 or PflA506_4012.
- H2O + trans-Oct-2-enoyl-[acp] ⇌ (3R)-3-Hydroxyoctanoyl-[acyl-carrier protein] in the intracellular. (3R)-3-Hydroxybutanoyl-[acyl-carrier-protein] hydro-lyase (EC 2.3.1.85, 2.3.1.86, 4.2.1.58, 4.2.1.59, 4.2.1.61), encoded by PflA506_1243 or PflA506_1858.
- H(+) + 3-Oxohexanoyl-[acp] + NADPH ⇌ (R)-3-Hydroxyhexanoyl-[acp] + NADP(+) in the intracellular. (3R)-3-Hydroxyhexanoyl-[acyl-carrier-protein]:NADP+ oxidoreductase (EC 1.1.1.100, 2.3.1.85, 2.3.1.86), encoded by PflA506_0413 or PflA506_0632 or PflA506_2501 or PflA506_3407 or PflA506_3948 or PflA506_4012.
- H2O + trans-Hex-2-enoyl-[acp] ⇌ (R)-3-Hydroxyhexanoyl-[acp] in the intracellular. (3R)-3-Hydroxybutanoyl-[acyl-carrier-protein] hydro-lyase (EC 2.3.1.85, 2.3.1.86, 4.2.1.58, 4.2.1.59), encoded by PflA506_1243 or PflA506_1858.
- H(+) + acetoacetyl-[acyl-carrier protein] + NADPH ⇌ NADP(+) + (3R)-3-Hydroxybutanoyl-[acyl-carrier protein] in the intracellular. (3R)-3-Hydroxybutanoyl-[acyl-carrier protein]:NADP+ oxidoreductase (EC 1.1.1.100, 2.3.1.85, 2.3.1.86), encoded by PflA506_0413 or PflA506_0632 or PflA506_2501 or PflA506_3407 or PflA506_3948 or PflA506_4012.
- H2O + But-2-enoyl-[acyl-carrier protein] ⇌ (3R)-3-Hydroxybutanoyl-[acyl-carrier protein] in the intracellular. (3R)-3-Hydroxybutanoyl-[acyl-carrier-protein] hydro-lyase (EC 4.2.1.58, 4.2.1.59), encoded by PflA506_1243 or PflA506_1858.
- CoA + acetyl-[acyl-carrier protein] ⇌ acetyl-CoA(4-) + holo-[acyl-carrier protein] in the intracellular. acetyl-CoA:[acyl-carrier-protein] S-acetyltransferase (EC 2.3.1.179, 2.3.1.180, 2.3.1.38, 2.3.1.41, 2.3.1.85, 2.3.1.86), encoded by PflA506_3755.
- CO(2) + 3-Oxostearoyl-[acp] + holo-[acyl-carrier protein] ⇌ carboxyacetyl-[acyl-carrier protein] + palmitoyl-[acyl-carrier protein] in the intracellular. R07762 (EC 2.3.1.179, 2.3.1.199, 2.3.1.41), encoded by PflA506_0412 or PflA506_2642 or PflA506_4010 or PflA506_0415 or PflA506_1857.
- acetyl-[acyl-carrier protein] + carboxyacetyl-[acyl-carrier protein] ⇌ acetoacetyl-[acyl-carrier protein] + CO(2) + holo-[acyl-carrier protein] in the intracellular. Acyl-[acyl-carrier-protein]:malonyl-[acyl-carrier-protein] C-acyltransferase (decarboxylating) (EC 2.3.1.179, 2.3.1.180, 2.3.1.41, 2.3.1.85, 2.3.1.86), encoded by PflA506_3755 or PflA506_0415 or PflA506_1857 or PflA506_0412 or PflA506_2642 or PflA506_4010.
- CO(2) + 3-oxopalmitoyl-[acyl-carrier protein] + holo-[acyl-carrier protein] ⇌ carboxyacetyl-[acyl-carrier protein] + myristoyl-[acyl-carrier protein] in the intracellular. Tetradecanoyl-[acyl-carrier protein]:malonyl-[acyl-carrier-protein] C-acyltransferase (decarboxylating) (EC 2.3.1.179, 2.3.1.180, 2.3.1.41, 2.3.1.85, 2.3.1.86), encoded by PflA506_0412 or PflA506_2642 or PflA506_4010 or PflA506_0415 or PflA506_1857.
- CO(2) + 3-Oxotetradecanoyl-[acp] + holo-[acyl-carrier protein] ⇌ carboxyacetyl-[acyl-carrier protein] + a dodecanoyl-[acp] in the intracellular. dodecanoyl-[acyl-carrier-protein]:malonyl-[acyl-carrier-protein] C-acyltransferase (decarboxylating) (EC 2.3.1.179, 2.3.1.180, 2.3.1.41, 2.3.1.85, 2.3.1.86), encoded by PflA506_0412 or PflA506_2642 or PflA506_4010 or PflA506_0415 or PflA506_1857.
- CO(2) + 3-Oxododecanoyl-[acp] + holo-[acyl-carrier protein] ⇌ decanoyl-[acyl-carrier protein] + carboxyacetyl-[acyl-carrier protein] in the intracellular. Decanoyl-[acyl-carrier protein]:malonyl-[acyl-carrier-protein] C-acyltransferase (decarboxylating) (EC 2.3.1.179, 2.3.1.180, 2.3.1.41, 2.3.1.85, 2.3.1.86), encoded by PflA506_0412 or PflA506_2642 or PflA506_4010 or PflA506_0415 or PflA506_1857.
- CO(2) + 3-Oxodecanoyl-[acp] + holo-[acyl-carrier protein] ⇌ carboxyacetyl-[acyl-carrier protein] + octanoyl-[acyl-carrier protein] in the intracellular. Octanoyl-[acyl-carrier protein]:malonyl-[acyl-carrier-protein] C-acyltransferase (decarboxylating) (EC 2.3.1.179, 2.3.1.180, 2.3.1.41, 2.3.1.85, 2.3.1.86), encoded by PflA506_0412 or PflA506_2642 or PflA506_4010 or PflA506_0415 or PflA506_1857.
- CO(2) + 3-Oxooctanoyl-[acp] + holo-[acyl-carrier protein] ⇌ carboxyacetyl-[acyl-carrier protein] + Hexanoyl-[acp] in the intracellular. hexanoyl-[acyl-carrier protein]:malonyl-[acyl-carrier-protein] C-acyltransferase (decarboxylating) (EC 2.3.1.179, 2.3.1.180, 2.3.1.41, 2.3.1.85, 2.3.1.86), encoded by PflA506_0412 or PflA506_2642 or PflA506_4010 or PflA506_0415 or PflA506_1857.
- CO(2) + 3-Oxohexanoyl-[acp] + holo-[acyl-carrier protein] ⇌ carboxyacetyl-[acyl-carrier protein] + Butyryl-[acp] in the intracellular. butyryl-[acyl-carrier protein]:malonyl-[acyl-carrier-protein] C-acyltransferase (decarboxylating) (EC 2.3.1.179, 2.3.1.180, 2.3.1.41, 2.3.1.85, 2.3.1.86), encoded by PflA506_0412 or PflA506_2642 or PflA506_4010 or PflA506_0415 or PflA506_1857.
- CoA + carboxyacetyl-[acyl-carrier protein] ⇌ malonyl-CoA(5-) + holo-[acyl-carrier protein] in the intracellular. Malonyl-CoA:[acyl-carrier-protein] S-malonyltransferase (EC 2.3.1.0, 2.3.1.39, 2.3.1.85, 2.3.1.86), encoded by PflA506_4013 or PflA506_5036.
- H(+) + malonyl-CoA(5-) + ADP + phosphate ⇌ acetyl-CoA(4-) + ATP + bicarbonate in the intracellular. Acetyl-CoA:carbon-dioxide ligase (ADP-forming) (EC 6.4.1.2), encoded by PflA506_0597 or PflA506_0598 or PflA506_1248 or PflA506_3500.
- diphosphate(3-) + AMP + palmitoyl-CoA ⇌ palmitate + CoA + ATP in the intracellular. Palmitate:CoA ligase (AMP-forming) (EC 6.2.1.12, 6.2.1.3), encoded by PflA506_2504 or PflA506_4141 or PflA506_4142.